Pseudogracilibacillus_sp_MAG_01_testmultiplegenomes (TheMEMOLab/SalmonMicrobialGenomeAtlas_SMGA): Citric acid cycle
Organism: an organism or community that the file does not name
16 reactions and 12 genes.

- Flavin adenine dinucleotide oxidized + L-malate -> Flavin adenine dinucleotide reduced + Oxaloacetate in the cytosol. (S)-Malate:FAD oxidoreductase, irreversible, encoded by Pseudogracilibacillus_sp._MAG_01__testmultiplegenomes.RAST.CDS.740.
- Citrate + Coenzyme A + proton <-> Acetyl-CoA + Water + Oxaloacetate in the cytosol. Oxaloacetate synthase, reversible, encoded by Pseudogracilibacillus_sp._MAG_01__testmultiplegenomes.RAST.CDS.566.
- ATP + Oxaloacetate <-> ADP + Carbon dioxide + Phosphoenolpyruvate in the cytosol. phosphoenolpyruvate carboxykinase, encoded by Pseudogracilibacillus_sp._MAG_01__testmultiplegenomes.RAST.CDS.770.
- L-malate + Ubiquinone-8 -> Oxaloacetate + Ubiquinol-8 in the cytosol. Malate dehydrogenase (ubiquinone 8 as acceptor), encoded by Pseudogracilibacillus_sp._MAG_01__testmultiplegenomes.RAST.CDS.740.
- ATP + Bicarbonate + Pyruvate -> ADP + proton + Oxaloacetate + hydrogenphosphate in the cytosol. pyruvate carboxylase (EC 6.4.1.1), encoded by Pseudogracilibacillus_sp._MAG_01__testmultiplegenomes.RAST.CDS.101 or Pseudogracilibacillus_sp._MAG_01__testmultiplegenomes.RAST.CDS.1500.
- Flavin adenine dinucleotide reduced + Ubiquinone-8 <-> Flavin adenine dinucleotide oxidized + Ubiquinol-8 in the cytosol. succinate dehyrdogenase, encoded by Pseudogracilibacillus_sp._MAG_01__testmultiplegenomes.RAST.CDS.517.
- 3-Carboxy-1-hydroxypropyl-ThPP + lipoamide <-> S-Succinyldihydrolipoamide + Thiamine diphosphate in the cytosol. 3-Carboxy-1-hydroxypropyl-ThPP:lipoamide, encoded by Pseudogracilibacillus_sp._MAG_01__testmultiplegenomes.RAST.CDS.1332 or Pseudogracilibacillus_sp._MAG_01__testmultiplegenomes.RAST.CDS.524.
- 2-Oxoglutarate + proton + Thiamine diphosphate -> 3-Carboxy-1-hydroxypropyl-ThPP + Carbon dioxide in the cytosol. 2-oxoglutarate dehydrogenase, encoded by Pseudogracilibacillus_sp._MAG_01__testmultiplegenomes.RAST.CDS.1332 or Pseudogracilibacillus_sp._MAG_01__testmultiplegenomes.RAST.CDS.524.
- Fumarate + Menaquinol 8 -> Menaquinone 8 + Succinate in the cytosol. fumarate reductase, encoded by (Pseudogracilibacillus_sp._MAG_01__testmultiplegenomes.RAST.CDS.912 or Pseudogracilibacillus_sp._MAG_01__testmultiplegenomes.RAST.CDS.211) and Pseudogracilibacillus_sp._MAG_01__testmultiplegenomes.RAST.CDS.517.
- L-malate + Menaquinone 8 -> Menaquinol 8 + Oxaloacetate in the cytosol. Malate dehydrogenase (menaquinone 8 as acceptor), encoded by Pseudogracilibacillus_sp._MAG_01__testmultiplegenomes.RAST.CDS.740.
- Flavin adenine dinucleotide oxidized + Succinate <-> Flavin adenine dinucleotide reduced + Fumarate in the cytosol. succinate dehydrogenase (EC 1.3.5.1), encoded by Pseudogracilibacillus_sp._MAG_01__testmultiplegenomes.RAST.CDS.517 or (Pseudogracilibacillus_sp._MAG_01__testmultiplegenomes.RAST.CDS.211 or Pseudogracilibacillus_sp._MAG_01__testmultiplegenomes.RAST.CDS.912).
- 2-Demethylmenaquinol 8 + Fumarate -> 2-Demethylmenaquinone 8 + Succinate in the cytosol. fumarate reductase (EC 1.3.99.1), encoded by Pseudogracilibacillus_sp._MAG_01__testmultiplegenomes.RAST.CDS.517 and (Pseudogracilibacillus_sp._MAG_01__testmultiplegenomes.RAST.CDS.211 or Pseudogracilibacillus_sp._MAG_01__testmultiplegenomes.RAST.CDS.912).
- Ubiquinone-8 + Succinate -> Fumarate + Ubiquinol-8 in the cytosol. succinate dehydrogenase (irreversible), encoded by (Pseudogracilibacillus_sp._MAG_01__testmultiplegenomes.RAST.CDS.211 or Pseudogracilibacillus_sp._MAG_01__testmultiplegenomes.RAST.CDS.912) and Pseudogracilibacillus_sp._MAG_01__testmultiplegenomes.RAST.CDS.517.
- Fumarate + Ubiquinol-8 -> Ubiquinone-8 + Succinate in the cytosol. fumarate reductase, no gene assigned.
- ATP + Coenzyme A + Succinate <-> ADP + hydrogenphosphate + Succinyl-CoA in the cytosol. succinyl-CoA synthetase (ADP-forming) (EC 6.2.1.5), encoded by Pseudogracilibacillus_sp._MAG_01__testmultiplegenomes.RAST.CDS.1238.
- dihydrolipoamide + Succinyl-CoA -> S-Succinyldihydrolipoamide + Coenzyme A in the cytosol. succinyl-CoA:enzyme N6-(dihydrolipoyl)lysine S-succinyltransferase, irreversible, encoded by Pseudogracilibacillus_sp._MAG_01__testmultiplegenomes.RAST.CDS.1333.

Genes: Pseudogracilibacillus_sp._MAG_01__testmultiplegenomes.RAST.CDS.1332, Pseudogracilibacillus_sp._MAG_01__testmultiplegenomes.RAST.CDS.524, Pseudogracilibacillus_sp._MAG_01__testmultiplegenomes.RAST.CDS.912, Pseudogracilibacillus_sp._MAG_01__testmultiplegenomes.RAST.CDS.211, Pseudogracilibacillus_sp._MAG_01__testmultiplegenomes.RAST.CDS.517, Pseudogracilibacillus_sp._MAG_01__testmultiplegenomes.RAST.CDS.740, Pseudogracilibacillus_sp._MAG_01__testmultiplegenomes.RAST.CDS.566, Pseudogracilibacillus_sp._MAG_01__testmultiplegenomes.RAST.CDS.101, Pseudogracilibacillus_sp._MAG_01__testmultiplegenomes.RAST.CDS.1500, Pseudogracilibacillus_sp._MAG_01__testmultiplegenomes.RAST.CDS.770, Pseudogracilibacillus_sp._MAG_01__testmultiplegenomes.RAST.CDS.1238, Pseudogracilibacillus_sp._MAG_01__testmultiplegenomes.RAST.CDS.1333